536232.3 (emmamglass/PATHGENN): Methane metabolism
Organism: Clostridium botulinum A2 str. Kyoto
14 reactions and 25 genes.
The model file names no subsystems; reactions are grouped by the subsystem or pathway that their identifiers have in BiGG, VMH, KEGG or MetaCyc, so a group may be only a fragment of its pathway.
Gene identifiers with a prefix, such as mew:MSWAN_0109, appear to be sequence matches in KEGG and can belong to other species.

1. D-Arabino-Hex-3-Ulose-6-Phosphate Isomerase (rxn03644_c), EC 5.3.1.27
   D-arabino-6-Phospho-hex-3-ulose <-> D-fructose-6-phosphate  (cytosol)
   Genes: mew:MSWAN_0109 or abi:Aboo_0638 or jeo:JMA_29160 or metz:METMT2_0042

2. Fructose-1,6-Bisphosphatase, Putative / D-Fructose-1,6-Bisphosphate 1-Phosphohydrolase, Putative / Fbpase, Putative (rxn31218_c), EC 3.1.3.11
   D-fructose-1,6-bisphosphate + H2O <-> Phosphate + D-fructose-6-phosphate  (cytosol)
   Genes: cby:CLM_0607 or cbo:CBO2616

3. Phosphofructokinase (rxn34257_c), EC 2.7.1.11
   ATP + D-fructose-6-phosphate <-> ADP + H+ + D-fructose-1,6-bisphosphate  (cytosol)
   Genes: cbo:CBO3373 or cby:CLM_2209

4. Fructose-Bisphosphate Aldolase, Putative (rxn31335_c), EC 4.1.2.13
   Glycerone-phosphate + Glyceraldehyde3-phosphate <-> D-fructose-1,6-bisphosphate  (cytosol)
   Genes: cba:CLB_0234

5. Methanol:Coenzyme M Methyltransferase (rxn15963_c), EC 2.1.1.-, 2.1.1.90
   CoM + Methanol -> Methyl CoM + H2O  (cytosol)
   Genes: cby:CLM_1733 or mmak:MMKA1_09200

6. dimethylamine:5-hydroxybenzimidazolylcobamide Co-methyltransferase (rxn16845_c), EC 2.1.1.249
   (CH3)2NH + CoM <-> Methanamine + Methyl CoM  (cytosol)
   Genes: cby:CLM_1732

7. 5,10-methylenetetrahydromethanopterin:glycine hydroxymethyltransferase (rxn15964_c), EC 2.1.2.-, 2.1.2.1
   H4MPT + L-Serine <-> 5,10-Methylenetetrahydromethanopterin + H2O + Glycine  (cytosol)
   Genes: aji:C0Z10_10315 or cby:CLM_2902

8. rxn07849 (rxn07849_c), EC 1.2.99.5
   Formylmethanofuran + H2O <-> Methanofuran + Formate  (cytosol)
   Genes: afg:AFULGI_00004370 or dat:HRM2_03480 or cbo:CBO1674

9. Formate dehydrogenase (NADP+) (rxn33750_c), EC 1.17.1.10, 1.2.1.43
   NADP + Formate -> NADPH + CO2  (cytosol)
   Genes: sus:Acid_3510 or dbr:Deba_1743

10. carbon-monoxide,water:ferredoxin oxidoreductase (rxn33380_c), EC 1.2.7.4
   CO2 + 3 H+ + Reducedferredoxin <-> H2O + CO + Oxidizedferredoxin  (cytosol)
   Genes: cby:CLM_2421 or cby:CLM_1506 or cby:CLM_1507

11. (R)-2-phospho-3-sulfolactate phosphohydrolase (rxn04036_c), EC 3.1.3.71
   (2R)-Phosphosulfolactate + H2O -> (2R)-3-Sulfolactate + Phosphate  (cytosol)
   Genes: cby:CLM_4046

12. (2S)-Lactyl-2-Diphospho-5'-Guanosine:7,8-Didemethyl-8-Hydroxy-5-Deazariboflavin Lactylphosphotransferase (rxn16235_c), EC 2.7.8.28
   7,8-didemethyl-8-hydroxy-5-deazariboflavin + lactyl-(2)-diphospho-(5')-guanosine -> 10-[(2S,3S,4R)-5-{[(1S)-1-carboxylatoethyl phosphonato]oxy}-2,3,4-trihydroxypentyl]-8-hydroxy- 2,4-dioxo-2H,3H,4H,10H-pyrimido[4,5-b]quinolin-3-ide + H+ + GMP  (cytosol)
   Genes: metb:AW729_08505

13. L-glutamate:coenzyme F420-0 ligase (GDP-forming) (rxn16236_c), EC 6.3.2.31
   10-[(2S,3S,4R)-5-{[(1S)-1-carboxylatoethyl phosphonato]oxy}-2,3,4-trihydroxypentyl]-8-hydroxy- 2,4-dioxo-2H,3H,4H,10H-pyrimido[4,5-b]quinolin-3-ide + L-Glutamate + GTP -> Coenzyme F420-1 + Phosphate + GDP + H+  (cytosol)
   Genes: metz:METMT2_1045

14. L-glutamate:coenzyme F420-1 ligase (GDP-forming) (rxn16237_c), EC 6.3.2.34
   Coenzyme F420-1 + L-Glutamate + GTP -> Coenzyme F420 + Phosphate + GDP + H+  (cytosol)
   Genes: metz:METMT2_1045

Genes: cby:CLM_0607, cbo:CBO2616, mew:MSWAN_0109, abi:Aboo_0638, jeo:JMA_29160, metz:METMT2_0042, cby:CLM_1733, mmak:MMKA1_09200, sus:Acid_3510, dbr:Deba_1743, cba:CLB_0234, aji:C0Z10_10315, cby:CLM_2902, metz:METMT2_1045, cbo:CBO3373, cby:CLM_2209, afg:AFULGI_00004370, dat:HRM2_03480, cbo:CBO1674, cby:CLM_2421, cby:CLM_1506, cby:CLM_1507, cby:CLM_4046, cby:CLM_1732, metb:AW729_08505